Lipids in an organism or community that the file does not name
Subsystem of SRR9206447.asm1 (Gibbons-Lab/2021_microbiome_course_data), a genome-scale metabolic model of an organism or community that the file does not name. It holds 4 reactions and 6 genes.
The model file names no subsystems; reactions are grouped by the subsystem or pathway that their identifiers have in BiGG, VMH, KEGG or MetaCyc, so a group may be only a fragment of its pathway.

- Decanoyl CoA + Nicotinamide adenine dinucleotide <-> Trans-Dec-2-enoyl-CoA + H+ + Nicotinamide adenine dinucleotide - reduced in the cytosol. Acyl CoA dehydrogenase  decanoyl CoA (EC 1.3.99.3), encoded by k141_18_56.
- Dodecanoyl CoA n C120CoA + Nicotinamide adenine dinucleotide <-> H+ + Nicotinamide adenine dinucleotide - reduced + Trans Dodec 2 enoyl CoA in the cytosol. Acyl CoA dehydrogenase  dodecanoyl CoA, encoded by k141_18_56.
- Nicotinamide adenine dinucleotide + Palmitoyl-CoA (n-C16:0CoA) <-> H+ + Trans-Hexadec-2-enoyl-CoA + Nicotinamide adenine dinucleotide - reduced in the cytosol. Acyl-CoA dehydrogenase (hexadecanoyl-CoA), encoded by k141_18_56.
- Acetyl-CoA + 17 H+ + 6 Malonyl CoA + 12 Nicotinamide adenine dinucleotide phosphate - reduced -> 6 CO2 + 7 Coenzyme A + 5 H2O + 12 Nicotinamide adenine dinucleotide phosphate + Tetradecanoate (n-C14:0) in the cytosol. B-ketoacyl synthetase (n-C14:0) (EC 2.3.1.41), encoded by (k141_109_61 and k141_17_3 and k141_24_441 and k141_3_26) or (k141_109_61 and k141_13_133 and k141_17_3 and k141_24_441 and k141_3_26).